Cardiolipin Biosynthesis CL(20:5(5Z,8Z,11Z,14Z,17Z)/14:0/20:4(5Z,8Z,11Z,14Z)/16:0) (SMP0673025)

Organism: Rattus norvegicus
Category: Metabolite Pathway / Metabolic
Propagated by homology from SMP022947

Description
Cardiolipin (CL) is an important component of the inner mitochondrial membrane where it constitutes about 20% of the total lipid composition. It is essential for the optimal function of numerous enzymes that are involved in mitochondrial energy metabolism (Wikipedia). Cardiolipin biosynthesis occurs mainly in the mitochondria, but there also exists an alternative synthesis route for CDP-diacylglycerol that takes place in the endoplasmic reticulum. This second route may supplement this pathway. All membrane-localized enzymes are coloured dark green in the image. First, dihydroxyacetone phosphate (or glycerone phosphate) from glycolysis is used by the cytosolic enzyme glycerol-3-phosphate dehydrogenase [NAD(+)] to synthesize sn-glycerol 3-phosphate. Second, the mitochondrial outer membrane enzyme glycerol-3-phosphate acyltransferase esterifies an acyl-group to the sn-1 position of sn-glycerol 3-phosphate to form 1-acyl-sn-glycerol 3-phosphate (lysophosphatidic acid or LPA). Third, the enzyme 1-acyl-sn-glycerol-3-phosphate acyltransferase converts LPA into phosphatidic acid (PA or 1,2-diacyl-sn-glycerol 3-phosphate) by esterifying an acyl-group to the sn-2 position of the glycerol backbone. PA is then transferred to the inner mitochondrial membrane to continue cardiolipin synthesis. Fourth, magnesium-dependent phosphatidate cytidylyltransferase catalyzes the conversion of PA into CDP-diacylglycerol. Fifth, CDP-diacylglycerol--glycerol-3-phosphate 3-phosphatidyltransferase synthesizes phosphatidylglycerophosphate (PGP). Sixth, phosphatidylglycerophosphatase and protein-tyrosine phosphatase dephosphorylates PGP to form phosphatidylglycerol (PG). Last, cardiolipin synthase catalyzes the synthesis of cardiolipin by transferring a phosphatidyl group from a second CDP-diacylglycerol to PG. It requires a divalent metal cation cofactor.

References
PMID 15057822, PMID 22673903, PMID 15489334, PMID 15632090